Butirosin and neomycin biosynthesis in Brevibacillus massiliensis
Subsystem of 1118054.3 (emmamglass/ProbioticsAndWomensHealth), a genome-scale metabolic model of Brevibacillus massiliensis. It holds 3 reactions and 8 genes.
The model file names no subsystems; reactions are grouped by the subsystem or pathway that their identifiers have in BiGG, VMH, KEGG or MetaCyc, so a group may be only a fragment of its pathway.
The model names genes by KEGG entries, such as arh:AHiyo8_35660. These are probably homologs, not this organism's own genes.

1. Gamma-L-Glutamyl-Butirosin-B Gamma-Glutamyltransferase (Cyclizing), EC 2.3.2.-, 4.3.2.-, 4.3.2.6
   gamma-L-Glutamyl-butirosin B => Butirosin B + 5-Oxoproline  (cytosol)
   Genes: ag:BAE07071

2. FMN reductase, EC 1.5.1.-, 1.5.1.29, 1.5.1.38
   NADPH + FMN + H+ <=> NADP + FMNH2  (cytosol)
   Genes: arh:AHiyo8_35660 or bnc:BCN_1600 or bkw:BkAM31D_04205 or sje:AAV35_011915 or gmc:GY4MC1_0248 or tos:Theos_1919

3. FMNH2:NAD+ oxidoreductase, EC 1.5.1.-, 1.5.1.29, 1.5.1.39
   NAD + FMNH2 <=> NADH + FMN + H+  (cytosol)
   Genes: ljo:LJ_0549

Genes: arh:AHiyo8_35660, bnc:BCN_1600, bkw:BkAM31D_04205, sje:AAV35_011915, gmc:GY4MC1_0248, tos:Theos_1919, ljo:LJ_0549, ag:BAE07071